Lysine biosynthesis - Salmonella enterica subsp. enterica serovar Gallinarum/pullorum CDC1983-67
KEGG pathway sega00300
Organism: Salmonella enterica subsp. enterica serovar Gallinarum/pullorum CDC1983-67 (Prokaryotes > Bacteria > Enterobacteria > Salmonella)
Projected from a reference pathway through KEGG orthologs, so not all of it need apply to this organism.
Class: Metabolism > Amino acid metabolism

## Lysine biosynthesis, succinyl-DAP pathway, aspartate => lysine (module M00016, complete in this genome)
Step 1: L-Aspartate => 4-Phospho-L-aspartate. ATP + L-Aspartate <=> ADP + 4-Phospho-L-aspartate (R00480, EC 2.7.2.4). Catalysed by aspartate kinase: lysC (SPUCDC_4195); bifunctional aspartokinase / homoserine dehydrogenase 1: thrA (SPUCDC_0002); bifunctional aspartokinase / homoserine dehydrogenase 2: metL (SPUCDC_3546).
Step 2: 4-Phospho-L-aspartate => L-Aspartate 4-semialdehyde. L-Aspartate 4-semialdehyde + Orthophosphate + NADP+ <=> 4-Phospho-L-aspartate + NADPH + H+ (R02291, EC 1.2.1.11). Catalysed by aspartate-semialdehyde dehydrogenase: asd (SPUCDC_4026).
Step 3: L-Aspartate 4-semialdehyde => (2S,4S)-4-Hydroxy-2,3,4,5-tetrahydrodipicolinate. L-Aspartate 4-semialdehyde + Pyruvate <=> (2S,4S)-4-Hydroxy-2,3,4,5-tetrahydrodipicolinate + H2O (R10147, EC 4.3.3.7). Catalysed by 4-hydroxy-tetrahydrodipicolinate synthase: dapA (SPUCDC_0391).
Step 4: (2S,4S)-4-Hydroxy-2,3,4,5-tetrahydrodipicolinate => 2,3,4,5-Tetrahydrodipicolinate. 2,3,4,5-Tetrahydrodipicolinate + NAD+ + H2O <=> (2S,4S)-4-Hydroxy-2,3,4,5-tetrahydrodipicolinate + NADH + H+ (R04198, EC 1.17.1.8). Catalysed by 4-hydroxy-tetrahydrodipicolinate reductase: dapB (SPUCDC_0068). Alternatively: 2,3,4,5-Tetrahydrodipicolinate + NADP+ + H2O <=> (2S,4S)-4-Hydroxy-2,3,4,5-tetrahydrodipicolinate + NADPH + H+ (R04199, EC 1.17.1.8). Catalysed by 4-hydroxy-tetrahydrodipicolinate reductase: dapB.
Step 5: 2,3,4,5-Tetrahydrodipicolinate => N-Succinyl-2-L-amino-6-oxoheptanedioate. Succinyl-CoA + 2,3,4,5-Tetrahydrodipicolinate + H2O <=> CoA + N-Succinyl-2-L-amino-6-oxoheptanedioate (R04365, EC 2.3.1.117). Catalysed by 2,3,4,5-tetrahydropyridine-2,6-dicarboxylate N-succinyltransferase: dapD (SPUCDC_0232).
Step 6: N-Succinyl-2-L-amino-6-oxoheptanedioate <=> N-Succinyl-LL-2,6-diaminoheptanedioate. N-Succinyl-LL-2,6-diaminoheptanedioate + 2-Oxoglutarate <=> N-Succinyl-2-L-amino-6-oxoheptanedioate + L-Glutamate (R04475, EC 2.6.1.17). Catalysed by acetylornithine/N-succinyldiaminopimelate aminotransferase: argD (SPUCDC_4099).
Step 7: N-Succinyl-LL-2,6-diaminoheptanedioate => LL-2,6-Diaminoheptanedioate. N-Succinyl-LL-2,6-diaminoheptanedioate + H2O <=> Succinate + LL-2,6-Diaminoheptanedioate (R02734, EC 3.5.1.18). Catalysed by succinyl-diaminopimelate desuccinylase: dapE (SPUCDC_0397).
Step 8: LL-2,6-Diaminoheptanedioate <=> meso-2,6-Diaminoheptanedioate (R02735, EC 5.1.1.7). Catalysed by diaminopimelate epimerase: dapF (SPUCDC_3471).
Step 9: meso-2,6-Diaminoheptanedioate => L-Lysine. meso-2,6-Diaminoheptanedioate <=> L-Lysine + CO2 (R00451, EC 4.1.1.20). Catalysed by diaminopimelate decarboxylase: lysA (SPUCDC_3011).

## Further reactions
  meso-2,6-Diaminoheptanedioate => UDP-N-acetylmuramoyl-L-alanyl-gamma-D-glutamyl-meso-2,6-diaminopimelate. ATP + UDP-N-acetylmuramoyl-L-alanyl-D-glutamate + meso-2,6-Diaminoheptanedioate <=> ADP + Orthophosphate + UDP-N-acetylmuramoyl-L-alanyl-gamma-D-glutamyl-meso-2,6-diaminopimelate (R02788, EC 6.3.2.13). Catalysed by UDP-N-acetylmuramoyl-L-alanyl-D-glutamate--2,6-diaminopimelate ligase: murE (SPUCDC_0131).
  UDP-N-acetylmuramoyl-L-alanyl-gamma-D-glutamyl-meso-2,6-diaminopimelate => UDP-N-acetylmuramoyl-L-alanyl-D-glutamyl-6-carboxy-L-lysyl-D-alanyl-D-alanine. ATP + UDP-N-acetylmuramoyl-L-alanyl-gamma-D-glutamyl-meso-2,6-diaminopimelate + D-Alanyl-D-alanine <=> ADP + Orthophosphate + UDP-N-acetylmuramoyl-L-alanyl-D-glutamyl-6-carboxy-L-lysyl-D-alanyl-D-alanine (R04617, EC 6.3.2.10). Catalysed by UDP-N-acetylmuramoyl-tripeptide--D-alanyl-D-alanine ligase: murF (SPUCDC_0132).
  L-Homoserine <=> L-Aspartate 4-semialdehyde. L-Homoserine + NAD+ <=> L-Aspartate 4-semialdehyde + NADH + H+ (R01773, EC 1.1.1.3). Catalysed by bifunctional aspartokinase / homoserine dehydrogenase 1: thrA; bifunctional aspartokinase / homoserine dehydrogenase 2: metL.
  L-Homoserine <=> L-Aspartate 4-semialdehyde. L-Homoserine + NADP+ <=> L-Aspartate 4-semialdehyde + NADPH + H+ (R01775, EC 1.1.1.3). Catalysed by bifunctional aspartokinase / homoserine dehydrogenase 1: thrA; bifunctional aspartokinase / homoserine dehydrogenase 2: metL.

## Compounds on the reference map, across all species
Acetyl-CoA; 2-Oxoglutarate; L-Lysine; L-Aspartate; L-Homoserine; 2-Oxoadipate; L-Aspartate 4-semialdehyde; N6-(L-1,3-Dicarboxypropyl)-L-lysine; LL-2,6-Diaminoheptanedioate; meso-2,6-Diaminoheptanedioate; L-2-Aminoadipate; (R)-2-Hydroxybutane-1,2,4-tricarboxylate; 4-Phospho-L-aspartate; L-2-Amino-6-oxoheptanedioate; 2,3,4,5-Tetrahydrodipicolinate; (Z)-But-1-ene-1,2,4-tricarboxylate; L-2-Aminoadipate 6-semialdehyde; N6-Acetyl-LL-2,6-diaminoheptanedioate; N-Succinyl-LL-2,6-diaminoheptanedioate; N-Succinyl-2-L-amino-6-oxoheptanedioate; UDP-N-acetylmuramoyl-L-alanyl-gamma-D-glutamyl-meso-2,6-diaminopimelate; UDP-N-acetylmuramoyl-L-alanyl-D-glutamyl-6-carboxy-L-lysyl-D-alanyl-D-alanine; alpha-Aminoadipoyl-S-acyl enzyme; N-Acetyl-L-2-amino-6-oxopimelate; L-2-Aminoadipate adenylate; Homoisocitrate; L-Pyrrolysine; LysW-gamma-L-alpha-aminoadipate; LysW-gamma-L-alpha-aminoadipyl 6-phosphate; LysW-gamma-L-alpha-aminoadipate 6-semialdehyde; LysW-gamma-L-lysine; (2S,4S)-4-Hydroxy-2,3,4,5-tetrahydrodipicolinate; (2R,3R)-3-Methylornithine; (2R,3R)-3-Methylornithinyl-N6-lysine; (2R,3R)-3-Methylglutamyl-5-semialdehyde-N6-lysine

## Modules complete in this genome
  Lysine biosynthesis, succinyl-DAP pathway, aspartate => lysine (M00016)

## Related pathways
  Glycolysis / Gluconeogenesis; Citrate cycle (TCA cycle); Alanine, aspartate and glutamate metabolism; Glycine, serine and threonine metabolism; Lysine degradation; Peptidoglycan biosynthesis; Pyruvate metabolism
